Carbon fixation pathways in prokaryotes in Methylococcus capsulatus (strain ATCC 33009 / NCIMB 11132 / Bath)
Subsystem of Path2Models BMID000000141026, a genome-scale metabolic model of Methylococcus capsulatus (strain ATCC 33009 / NCIMB 11132 / Bath). It holds 23 reactions and 40 genes.
The model assigns no subsystems; reactions are grouped by the KEGG pathway of their KEGG reaction, so a group may be only a fragment of its pathway. Arrows are two-way because the pipeline did not curate directions.

- ADP + phosphate + succinyl-CoA(5-) <-> CoA + succinate(2-) + ATP in the intracellular. Succinate:CoA ligase (ADP-forming) (EC 6.2.1.4, 6.2.1.5), encoded by sucC or sucD.
- H(+) + succinate(2-) + FAD <-> H(+) + FADH2 + fumarate(2-) in the intracellular. Succinate:(acceptor) oxidoreductase (EC 1.3.5.1, 1.3.99.1), encoded by MCA_RS07600 or sdhC or sdhD or sdhA.
- H2O + fumarate(2-) <-> (S)-malate in the intracellular. (S)-malate hydro-lyase (fumarate-forming) (EC 4.2.1.2), encoded by MCA_RS07605.
- H(+) + NADH(2-) + oxaloacetate <-> NAD(+) + (S)-malate in the intracellular. (S)-malate:NAD+ oxidoreductase (EC 1.1.1.299, 1.1.1.37, 1.1.1.38), encoded by MCA_RS03030.
- succinyl-CoA(5-) + (S)-malate <-> (S)-malyl-CoA + succinate(2-) in the intracellular. succinyl-CoA:malate CoA-transferase (EC 2.8.3.-), encoded by sucC or sucD or sucC or sucD.
- acetyl-CoA(4-) + glyoxylate <-> (S)-malyl-CoA in the intracellular. (3S)-3-carboxy-3-hydroxypropanoyl-CoA glyoxylate-lyase (acetyl-CoA-forming) (EC 4.1.3.24), encoded by MCA_RS08560.
- H(+) + NADH(2-) + (6R)-5,10-methylenetetrahydrofolate <-> 5-methyltetrahydrofolate(2-) + NAD(+) in the intracellular. 5-methyltetrahydrofolate:NAD+ oxidoreductase (EC 1.5.1.20), encoded by metF.
- H2O + cis-aconitate(3-) <-> isocitrate(3-) in the intracellular. isocitrate hydro-lyase (cis-aconitate-forming) (EC 4.2.1.3), encoded by acnB.
- CO(2) + 2-oxoglutarate + NADPH <-> NADP(+) + isocitrate(3-) in the intracellular. Isocitrate:NADP+ oxidoreductase (decarboxylating) (EC 1.1.1.42), encoded by MCA_RS15060.
- formate + NADP(+) <-> CO(2) + NADPH in the intracellular. formate:NADP+ oxidoreductase (EC 1.2.1.2, 1.2.1.43), encoded by MCA_RS05955 or fdxH or fdnG or MCA_RS06835 or fdhF or MCA_RS06850 or MCA_RS06855 or fdhF.
- H(+) + CO(2) + reduced ferredoxin + acetyl-CoA(4-) <-> CoA + oxidized ferredoxin + pyruvate in the intracellular. pyruvate:ferredoxin 2-oxidoreductase (CoA-acetylating) (EC 1.2.7.-, 1.2.7.1), encoded by aceE or aceF or lpdA or nifJ.
- 2 H(+) + CO(2) + 2 reduced ferredoxin + succinyl-CoA(5-) <-> CoA + 2 oxidized ferredoxin + 2-oxoglutarate in the intracellular. 2-oxoglutarate:ferredoxin oxidoreductase (decarboxylating) (EC 1.2.7.3), encoded by MCA_RS09560 or odhB or lpdA.
- pyruvate + ATP + phosphate <-> H(+) + diphosphate(3-) + AMP + phosphoenolpyruvate in the intracellular. ATP:pyruvate,phosphate phosphotransferase (EC 2.7.9.1), encoded by ppdK.
- H2O + pyruvate + ATP <-> 2 H(+) + AMP + phosphoenolpyruvate + phosphate in the intracellular. ATP:pyruvate,water phosphotransferase (EC 2.7.9.2), encoded by pyk.
- diphosphate(3-) + AMP + acetyl-CoA(4-) <-> CoA + acetate + ATP in the intracellular. Acetate:CoA ligase (AMP-forming) (EC 6.2.1.1), encoded by acs.
- acetyl phosphate(2-) + ADP <-> acetate + ATP in the intracellular. ATP:acetate phosphotransferase (EC 2.7.2.1, 2.7.2.15), encoded by MCA_RS07805.
- pyruvate + ATP + bicarbonate <-> H(+) + oxaloacetate + ADP + phosphate in the intracellular. Pyruvate:carbon-dioxide ligase (ADP-forming) (EC 6.4.1.1), encoded by MCA_RS12160 or oadA or MCA_RS12170.
- CoA + citrate + ATP <-> acetyl-CoA(4-) + oxaloacetate + ADP + phosphate in the intracellular. acetyl-CoA:oxaloacetate C-acetyltransferase [(pro-S)-carboxymethyl-forming, ADP-phosphorylating] (EC 2.3.3.8, 4.1.3.6), encoded by MCA_RS04175.
- H(+) + malonyl-CoA(5-) + ADP + phosphate <-> acetyl-CoA(4-) + ATP + bicarbonate in the intracellular. Acetyl-CoA:carbon-dioxide ligase (ADP-forming) (EC 6.4.1.2), encoded by accB or accC or MCA_RS08870 or accD.
- acetyl-CoA(4-) + pyruvate <-> (3S)-citramalyl-CoA(5-) in the intracellular. (3S)-citramalyl-CoA pyruvate-lyase (acetyl-CoA-forming) (EC 4.1.3.22, 4.1.3.24, 4.1.3.25), encoded by MCA_RS08560.
- H2O + cis-aconitate(3-) <-> citrate in the intracellular. citrate hydro-lyase (cis-aconitate-forming) (EC 4.2.1.3, 4.2.1.4), encoded by acnB.
- glyoxylate + propionyl-CoA(4-) <-> (2R,3S)-β-methylmalyl-CoA in the intracellular. L-erythro-3-Methylmalyl-CoA glyoxylate-lyase (propanoyl-CoA-forming) (EC 4.1.3.24), encoded by MCA_RS08560.
- ATP + formate + (6S)-5,6,7,8-tetrahydrofolate <-> 10-formyltetrahydrofolate(2-) + ADP + phosphate in the intracellular. Formate:tetrahydrofolate ligase (ADP-forming) (EC 3.5.4.9, 6.3.4.3), encoded by MCA_RS10870 or purH or purT.

Genes: acs, sucC, sucD, MCA_RS07605, acnB, MCA_RS03030, MCA_RS07805, ppdK, accB, accC, MCA_RS08870, accD, MCA_RS08560, MCA_RS07600, sdhC, sdhD, sdhA, metF, MCA_RS10870, purH, purT, aceE, aceF, lpdA, nifJ, MCA_RS04175, MCA_RS12160, oadA, MCA_RS12170, pyk, MCA_RS15060, MCA_RS09560, odhB, MCA_RS05955, fdxH, fdnG, MCA_RS06835, fdhF, MCA_RS06850, MCA_RS06855